Amino acid metabolism: Valine, Leucine and Isoleucine biosynthesis in an organism or community that the file does not name
Subsystem of SRR9222366.asm1 (Gibbons-Lab/2021_microbiome_course_data), a genome-scale metabolic model of an organism or community that the file does not name. It holds 3 reactions and 5 genes.
The model file names no subsystems; reactions are grouped by the subsystem or pathway that their identifiers have in BiGG, VMH, KEGG or MetaCyc, so a group may be only a fragment of its pathway.

1. Acetolactate synthase (step 2)
   2-(alpha-Hydroxyethyl)thiamine diphosphate + Pyruvate → (S)-2-Acetolactate + Thiamine diphosphate  (cytosol)
   Genes: k79_2184_1 or k79_4639_13 or k79_4639_14 or k79_7501_1

2. Ketol-acid reductoisomerase
   (S)-2-Aceto-2-hydroxybutanoate → (R)-3-Hydroxy-3-methyl-2-oxopentanoate  (cytosol)
   Genes: k79_4639_15

3. Ketol-acid reductoisomerase, (R)-2,3-Dihydroxy-3-methylpentanoate forming
   (R)-3-Hydroxy-3-methyl-2-oxopentanoate + H+ + NADPH → (R)-2,3-Dihydroxy-3-methylpentanoate + NADP+  (cytosol)
   Genes: k79_4639_15